Bisphenol degradation in Escherichia coli (strain UTI89 / UPEC)
Subsystem of Path2Models BMID000000141092, a genome-scale metabolic model of Escherichia coli (strain UTI89 / UPEC). It holds 1 reaction and 2 genes.
The model assigns no subsystems; reactions are grouped by the KEGG pathway of their KEGG reaction, so a group may be only a fragment of its pathway. Arrows are two-way because the pipeline did not curate directions.

1. R09105 (MNXR18600_i), EC 3.1.1.-
   H(+) + 4-hydroxybenzoate + hydroquinone ⇌ 4-Hydroxyphenyl-4-hydroxybenzoate + H2O  (intracellular)
   Genes: UTI89_C0504 or UTI89_C4473